One subsystem of Roseibium_suaedae (AuReMe/HoloInteract), a genome-scale metabolic model of Roseibium suaedae: 15 reactions and 10 genes.

1. 3-oxo-meristoyl-[acyl-carrier protein] reductase
   a 3-oxotetradecanoyl-[acp] + NADPH + H+ → a (3R)-3-hydroxytetradecanoyl-[acp] + NADP+  (cytosol)
   Genes: BUA94_RS15935

2. 3-hydroxyacyl-ACP dehydratase FabZ
   a (3R)-3-hydroxytetradecanoyl-[acp] → a (2E)-tetradec-2-enoyl-[acp] + H2O  (cytosol)
   Genes: (BUA94_RS16960) or (BUA94_RS21800)

3. trans tetradec-2-enoyl-[acp] reductase
   a (2E)-tetradec-2-enoyl-[acp] + NADH + H+ → a myristoyl-[acp] + NAD+  (cytosol)
   Genes: (BUA94_RS03695) or (BUA94_RS16970)

4. 3-oxo-palmitoyl-[acyl-carrier protein] synthase
   a myristoyl-[acp] + a malonyl-[acp] + H+ → a 3-oxohexadecanoyl-[acp] + CO2 + a soluble [acyl-carrier protein]  (cytosol)
   Genes: (BUA94_RS16965) or (BUA94_RS15925) or (BUA94_RS09350) or (BUA94_RS22360)

5. 3-oxo-palmitoyl-[acyl-carrier protein] reductase
   a 3-oxohexadecanoyl-[acp] + NADPH + H+ → a (3R)-3-hydroxyhexadecanoyl-[acp] + NADP+  (cytosol)
   Genes: BUA94_RS15935

6. 3-hydroxyacyl-ACP dehydratase FabZ
   a (3R)-3-hydroxyhexadecanoyl-[acp] → H2O + a (2E)-hexadec-2-enoyl-[acp]  (cytosol)
   Genes: (BUA94_RS16960) or (BUA94_RS21800)

7. trans hexadecenoyl-[acp] reductase
   a (2E)-hexadec-2-enoyl-[acp] + NADH + H+ → a palmitoyl-[acp] + NAD+  (cytosol)
   Genes: (BUA94_RS03695) or (BUA94_RS16970)

8. 3-oxo-stearoyl-[acyl-carrier protein] synthase
   a palmitoyl-[acp] + a malonyl-[acp] + H+ → a 3-oxooctadecanoyl-[acp] + CO2 + a soluble [acyl-carrier protein]  (cytosol)
   Genes: (BUA94_RS16965) or (BUA94_RS15925) or (BUA94_RS09350) or (BUA94_RS22360)

9. 3-oxo-stearoyl-[acyl-carrier protein] reductase
   H+ + a 3-oxooctadecanoyl-[acp] + NADPH → a (3R)-3-hydroxyoctadecanoyl-[acp] + NADP+  (cytosol)
   Genes: BUA94_RS15935

10. 3-hydroxyacyl-ACP dehydratase FabZ
   a (3R)-3-hydroxyoctadecanoyl-[acp] → a (2E)-octadec-2-enoyl-[acp] + H2O  (cytosol)
   Genes: (BUA94_RS16960) or (BUA94_RS21800)

11. trehalose-phosphatase
   6-O-α-mycolyl-trehalose 6-phosphate + H2O → α, α'-trehalose 6-α-mycolate + phosphate  (cytosol)
   Genes: BUA94_RS00210

12. trehalose-phosphatase
   6-O-cis-methoxy-mycolyl-trehalose 6-phosphate + H2O → trehalose-cis-methoxy-mono-mycolate + phosphate  (cytosol)
   Genes: BUA94_RS00210

13. trehalose-phosphatase
   6-O-trans-methoxy-mycolyl-trehalose 6-phosphate + H2O → trehalose-trans-methoxy-mono-mycolate + phosphate  (cytosol)
   Genes: BUA94_RS00210

14. trehalose-phosphatase
   6-O-cis-keto-mycolyl-trehalose 6-phosphate + H2O → trehalose-cis-keto-mono-mycolate + phosphate  (cytosol)
   Genes: BUA94_RS00210

15. trehalose-phosphatase
   6-O-trans-keto-mycolyl-trehalose 6-phosphate + H2O → trehalose-trans-keto-mono-mycolate + phosphate  (cytosol)
   Genes: BUA94_RS00210

Subsystem: mycolate biosynthesis